De Novo Triacylglycerol Biosynthesis TG(8:0/13:0/15:0) (SMP0104745, PW105786)

Organism: Rattus norvegicus
Category: Metabolic

Description:
A triglyceride (TG, triacylglycerol, TAG, or triacylglyceride) is an ester derived from glycerol and three fatty acids. Triglycerides are the main constituents of body fat in humans and other animals, as well as vegetable fat. They are also present in the blood to enable the bidirectional transference of adipose fat and blood glucose from the liver, and are a major component of human skin oils (Wikipedia). De novo biosynthesis of triglycerides is also known as the phosphatidic acid pathway, and it is mainly associated with the liver and adipose tissue. All membrane-localized enzymes are coloured dark green in the image. First, dihydroxyacetone phosphate (or glycerone phosphate) from glycolysis is used by the cytosolic enzyme glycerol-3-phosphate dehydrogenase [NAD(+)] to synthesize sn-glycerol 3-phosphate. Second, the mitochondrial outer membrane enzyme glycerol-3-phosphate acyltransferase esterifies an acyl-group to the sn-1 position of sn-glycerol 3-phosphate to form 1-acyl-sn-glycerol 3-phosphate (lysophosphatidic acid or LPA). The next three steps are localized to the endoplasmic reticulum membrane. The enzyme 1-acyl-sn-glycerol-3-phosphate acyltransferase converts LPA into phosphatidic acid (1,2-diacyl-sn-glycerol 3-phosphate) by esterifying an acyl-group to the sn-2 position of the glycerol backbone. Next, magnesium-dependent phosphatidate phosphatase catalyzes the conversion of phosphatidic acid into diacylglycerol. Last, the enzyme diacylglycerol O-acyltransferase synthesizes triacylglycerol from diacylglycerol and a fatty acyl-CoA.

Steps:
1. NADH + Dihydroxyacetone phosphate + Hydrogen Ion => NAD + Glycerol 3-phosphate; catalyst: Glycerol-3-phosphate dehydrogenase [NAD(+)], cytoplasmic (Gpd1l)
2. Octanoyl-CoA + Glycerol 3-phosphate => Coenzyme A + LPA(8:0/0:0); catalyst: Glycerol-3-phosphate acyltransferase 2, mitochondrial (Gpat2)
3. Transport: LPA(8:0/0:0) [Mitochondrial Outer Membrane] => LPA(8:0/0:0) [Endoplasmic Reticulum Membrane]
4. LPA(8:0/0:0) + Tridecanoyl-CoA => Coenzyme A + PA(8:0/13:0); catalyst: 1-acylglycerol-3-phosphate O-acyltransferase 1
5. Water + PA(8:0/13:0) => DG(8:0/13:0/0:0) + Phosphate; catalyst: Lipin 2
6. DG(8:0/13:0/0:0) + Pentadecanoyl-CoA => Coenzyme A + TG(8:0/13:0/15:0); catalyst: Diacylglycerol O-acyltransferase (Dgat1)

Linked pathways:
Glycolysis via Dihydroxyacetone phosphate

Proteins:
Glycerol-3-phosphate dehydrogenase [NAD(+)] (Gpd1l, D3ZAP9); Glycerol-3-phosphate acyltransferase 2, mitochondrial (Gpat2, D3ZI76); 1-acylglycerol-3-phosphate O-acyltransferase 1; Lipin 2; Diacylglycerol O-acyltransferase 1 (Dgat1, Q9ERM3)

Metabolites:
Coenzyme A; DG(8:0/13:0/0:0); Dihydroxyacetone phosphate; Glycerol 3-phosphate; Hydrogen Ion; LPA(8:0/0:0); NAD; NADH; Octanoyl-CoA; PA(8:0/13:0); Pentadecanoyl-CoA; Phosphate; TG(8:0/13:0/15:0); Tridecanoyl-CoA; Water